wax esters biosynthesis II in an organism or community that the file does not name
Subsystem of GCA_900447045.1 (dienerlab/2026_strain_course), a genome-scale metabolic model of an organism or community that the file does not name. It holds 33 reactions.

1. Butanoate:CoA ligase (AMP-forming) (rxn00873_c0), EC 6.2.1.2, 6.2.1.3
   ATP + CoA + Butyrate -> PPi + H+ + AMP + Butyryl-CoA  (cytosol)

2. Palmitate:CoA ligase (AMP-forming) (rxn00947_c0), EC 6.2.1.2, 6.2.1.3
   ATP + CoA + Palmitate -> PPi + H+ + AMP + Palmitoyl-CoA  (cytosol)

3. FACOAL140(ISO) (rxn05247_c0), EC 6.2.1.2, 6.2.1.3
   ATP + CoA + fa1 -> PPi + AMP + fa1coa  (cytosol)

4. FACOAL150(anteiso) (rxn05248_c0), EC 6.2.1.2, 6.2.1.3
   ATP + CoA + fa4 -> PPi + AMP + fa4coa  (cytosol)

5. FACOAL150(ISO) (rxn05249_c0), EC 6.2.1.2, 6.2.1.3
   ATP + CoA + fa3 -> PPi + AMP + fa3coa  (cytosol)

6. FACOAL160(ISO) (rxn05250_c0), EC 6.2.1.2, 6.2.1.3
   ATP + CoA + fa6 -> PPi + AMP + fa6coa  (cytosol)

7. FACOAL170(anteiso) (rxn05251_c0), EC 6.2.1.2, 6.2.1.3
   ATP + CoA + fa12 -> PPi + AMP + fa12coa  (cytosol)

8. FACOAL170(ISO) (rxn05252_c0), EC 6.2.1.2, 6.2.1.3
   ATP + CoA + fa11 -> PPi + AMP + fa11coa  (cytosol)

9. acyl-coenzyme A ligase (rxn05736_c0), EC 6.2.1.2, 6.2.1.3
   ATP + CoA + Myristic acid -> PPi + H+ + AMP + Myristoyl-CoA  (cytosol)

10. fatty-acid-CoA ligase (decanoate transport via vectoral Co-A coupling) (rxn08448_c0), EC 6.2.1.2, 6.2.1.3
   ATP [cytosol] + CoA [cytosol] + H+ [extracellular space] + Decanoate [extracellular space] -> PPi [cytosol] + 2 H+ [cytosol] + AMP [cytosol] + Decanoyl-CoA [cytosol]

11. fatty-acid-CoA ligase (dodecanoate transport via vectoral Co-A coupling) (rxn08449_c0), EC 6.2.1.2, 6.2.1.3
   ATP [cytosol] + CoA [cytosol] + H+ [extracellular space] + ddca [extracellular space] -> PPi [cytosol] + 2 H+ [cytosol] + AMP [cytosol] + Lauroyl-CoA [cytosol]

12. fatty-acid-CoA ligase (tetradecanoate transport via vectoral Co-A coupling) (rxn08450_c0), EC 6.2.1.2, 6.2.1.3
   ATP [cytosol] + CoA [cytosol] + H+ [extracellular space] + Myristic acid [extracellular space] -> PPi [cytosol] + 2 H+ [cytosol] + AMP [cytosol] + Myristoyl-CoA [cytosol]

13. fatty-acid-CoA ligase (tetradecenoate transport via vectoral Co-A coupling) (rxn08451_c0), EC 6.2.1.2, 6.2.1.3
   ATP [cytosol] + CoA [cytosol] + H+ [extracellular space] + tetradecenoate [extracellular space] -> PPi [cytosol] + H+ [cytosol] + AMP [cytosol] + Tetradecenoyl-CoA [cytosol]

14. fatty-acid-CoA ligase (hexadecanoate transport via vectoral Co-A coupling) (rxn08452_c0), EC 6.2.1.2, 6.2.1.3
   ATP [cytosol] + CoA [cytosol] + H+ [extracellular space] + Palmitate [extracellular space] -> PPi [cytosol] + 2 H+ [cytosol] + AMP [cytosol] + Palmitoyl-CoA [cytosol]

15. fatty-acid-CoA ligase (hexadecenoate transport via vectoral Co-A coupling) (rxn08453_c0), EC 6.2.1.2, 6.2.1.3
   ATP [cytosol] + CoA [cytosol] + H+ [extracellular space] + hexadecenoate [extracellular space] -> PPi [cytosol] + H+ [cytosol] + AMP [cytosol] + Hexadecenoyl-CoA [cytosol]

16. fatty-acid-CoA ligase (octadecanoate transport via vectoral Co-A coupling) (rxn08454_c0), EC 6.2.1.2, 6.2.1.3
   ATP [cytosol] + CoA [cytosol] + H+ [extracellular space] + ocdca [extracellular space] -> PPi [cytosol] + 2 H+ [cytosol] + AMP [cytosol] + strcoa [cytosol]

17. fatty-acid-CoA ligase (octadecenoate transport via vectoral Co-A coupling) (rxn08455_c0), EC 6.2.1.2, 6.2.1.3
   ATP [cytosol] + CoA [cytosol] + H+ [extracellular space] + octadecenoate [extracellular space] -> PPi [cytosol] + H+ [cytosol] + AMP [cytosol] + Octadecenoyl-CoA [cytosol]

18. fatty-acid-CoA ligase (hexanoate transport via vectoral Co-A coupling) (rxn08456_c0), EC 6.2.1.2, 6.2.1.3
   ATP [cytosol] + CoA [cytosol] + H+ [extracellular space] + Hexanoate [extracellular space] -> PPi [cytosol] + 2 H+ [cytosol] + AMP [cytosol] + Hexanoyl-CoA [cytosol]

19. fatty-acid-CoA ligase (octanoate transport via vectoral Co-A coupling) (rxn08457_c0), EC 6.2.1.2, 6.2.1.3
   ATP [cytosol] + CoA [cytosol] + H+ [extracellular space] + octanoate [extracellular space] -> PPi [cytosol] + 2 H+ [cytosol] + AMP [cytosol] + Octanoyl-CoA [cytosol]

20. octanoyl-CoA ligase (rxn09444_c0), EC 6.2.1.2, 6.2.1.3
   ATP + CoA + octanoate -> PPi + H+ + AMP + Octanoyl-CoA  (cytosol)

21. fatty-acid--CoA ligase (octadecynoate) (rxn09447_c0), EC 6.2.1.2, 6.2.1.3
   ATP + CoA + octadecynoate -> PPi + AMP + Octadecynoyl-CoA  (cytosol)

22. acyl-coenzyme A ligase (rxn09449_c0), EC 6.2.1.2, 6.2.1.3
   ATP + CoA + ocdca -> PPi + H+ + AMP + strcoa  (cytosol)

23. acyl-coenzyme A ligase (rxn09452_c0), EC 6.2.1.2, 6.2.1.3
   ATP + CoA + ddca -> PPi + H+ + AMP + Lauroyl-CoA  (cytosol)

24. fatty-acid--CoA ligase (decanoate), peroxisomal (rxn09453_c0), EC 6.2.1.2, 6.2.1.3
   ATP + CoA + Decanoate -> PPi + H+ + AMP + Decanoyl-CoA  (cytosol)

25. fatty-acid--CoA ligase (Iso-C16:1) (rxn10019_c0), EC 6.2.1.2, 6.2.1.3
   ATP + CoA + Fatty acid (Iso-C16:1) <-> PPi + H+ + AMP + Iso-C16:1 CoA  (cytosol)

26. fatty-acid--CoA ligase (anteiso-C17:1) (rxn10020_c0), EC 6.2.1.2, 6.2.1.3
   ATP + CoA + Fatty acid (Anteiso-C17:1) <-> PPi + H+ + AMP + Anteiso-C17:1 CoA  (cytosol)

27. fatty-acid--CoA ligase (Iso-C17:1) (rxn10021_c0), EC 6.2.1.2, 6.2.1.3
   ATP + CoA + Fatty acid (Iso-C17:1) <-> PPi + H+ + AMP + Iso-C17:1 CoA  (cytosol)

28. fatty-acid--CoA ligase (Iso-C14:0) (rxn10404_c0), EC 6.2.1.2, 6.2.1.3
   ATP + CoA + fa1 -> PPi + AMP + Iso-C14:0 CoA  (cytosol)

29. fatty-acid--CoA ligase (anteiso-C15:0) (rxn10405_c0), EC 6.2.1.2, 6.2.1.3
   ATP + CoA + fa4 -> PPi + AMP + Anteiso-C15:0 CoA  (cytosol)

30. fatty-acid--CoA ligase (Iso-C15:0) (rxn10406_c0), EC 6.2.1.2, 6.2.1.3
   ATP + CoA + fa3 -> PPi + AMP + Iso-C15:0 CoA  (cytosol)

31. fatty-acid--CoA ligase (Iso-C16:0) (rxn10407_c0), EC 6.2.1.2, 6.2.1.3
   ATP + CoA + fa6 -> PPi + AMP + Iso-C16:0 CoA  (cytosol)

32. fatty-acid--CoA ligase (Iso-C17:0) (rxn10409_c0), EC 6.2.1.2, 6.2.1.3
   ATP + CoA + fa11 -> PPi + AMP + Iso-C17:0 CoA  (cytosol)

33. acyl coa transferase (c18:1(c9)) (rxn12282_c0), EC 6.2.1.2, 6.2.1.3
   ATP + CoA + Oleate -> PPi + H+ + AMP + cis-octadec-9-enoyl-coa  (cytosol)